One subsystem of modelKMX_PH20 (edkerk/pcSecYeastSpecies), a genome-scale metabolic model of an organism or community that the file does not name: 21473 reactions and 269 genes (part 84 of 102).
The model file names no subsystems; reactions are grouped by the subsystem or pathway that their identifiers have in BiGG, VMH, KEGG or MetaCyc, so a group may be only a fragment of its pathway.

- H+ [extracellular] + L-proline [extracellular] -> H+ [cytoplasm] + L-proline [cytoplasm]. symport: H+, L-proline [e]=>[c], encoded by KLMA_80122.
- H+ [extracellular] + L-proline [extracellular] -> H+ [cytoplasm] + L-proline [cytoplasm]. symport: H+, L-proline [e]=>[c], encoded by KLMA_40123.
- H+ [extracellular] + L-proline [extracellular] -> H+ [cytoplasm] + L-proline [cytoplasm]. symport: H+, L-proline [e]=>[c], encoded by KLMA_10005.
- H+ [cytoplasm] + L-proline [extracellular] -> H+ [extracellular] + L-proline [cytoplasm]. antiport: H+ vs L-proline [e]<=>[c], encoded by KLMA_30001.
- H+ [cytoplasm] + L-proline [extracellular] -> H+ [extracellular] + L-proline [cytoplasm]. antiport: H+ vs L-proline [e]<=>[c], encoded by KLMA_50001.
- H+ [cytoplasm] + L-proline [extracellular] -> H+ [extracellular] + L-proline [cytoplasm]. antiport: H+ vs L-proline [e]<=>[c], encoded by KLMA_60558.
- H+ [cytoplasm] + L-proline [extracellular] -> H+ [extracellular] + L-proline [cytoplasm]. antiport: H+ vs L-proline [e]<=>[c], encoded by KLMA_70001.
- H+ [cytoplasm] + L-proline [extracellular] -> H+ [extracellular] + L-proline [cytoplasm]. antiport: H+ vs L-proline [e]<=>[c], encoded by KLMA_20366.
- H+ [cytoplasm] + L-proline [extracellular] -> H+ [extracellular] + L-proline [cytoplasm]. antiport: H+ vs L-proline [e]<=>[c], encoded by KLMA_30073.
- H+ [cytoplasm] + L-proline [extracellular] -> H+ [extracellular] + L-proline [cytoplasm]. antiport: H+ vs L-proline [e]<=>[c], encoded by KLMA_50233.
- H+ [cytoplasm] + L-proline [extracellular] -> H+ [extracellular] + L-proline [cytoplasm]. antiport: H+ vs L-proline [e]<=>[c], encoded by KLMA_50232.
- H+ [cytoplasm] + L-proline [extracellular] -> H+ [extracellular] + L-proline [cytoplasm]. antiport: H+ vs L-proline [e]<=>[c], encoded by KLMA_10532.
- H+ [cytoplasm] + L-proline [extracellular] -> H+ [extracellular] + L-proline [cytoplasm]. antiport: H+ vs L-proline [e]<=>[c], encoded by KLMA_40096.
- H+ [cytoplasm] + L-proline [extracellular] -> H+ [extracellular] + L-proline [cytoplasm]. antiport: H+ vs L-proline [e]<=>[c], encoded by KLMA_80174.
- H+ [cytoplasm] + L-proline [extracellular] -> H+ [extracellular] + L-proline [cytoplasm]. antiport: H+ vs L-proline [e]<=>[c], encoded by KLMA_20544.
- H+ [cytoplasm] + L-proline [extracellular] -> H+ [extracellular] + L-proline [cytoplasm]. antiport: H+ vs L-proline [e]<=>[c], encoded by KLMA_20151.
- H+ [cytoplasm] + L-proline [extracellular] -> H+ [extracellular] + L-proline [cytoplasm]. antiport: H+ vs L-proline [e]<=>[c], encoded by KLMA_40084.
- H+ [cytoplasm] + L-proline [extracellular] -> H+ [extracellular] + L-proline [cytoplasm]. antiport: H+ vs L-proline [e]<=>[c], encoded by KLMA_50139.
- H+ [cytoplasm] + L-proline [extracellular] -> H+ [extracellular] + L-proline [cytoplasm]. antiport: H+ vs L-proline [e]<=>[c], encoded by KLMA_40123.
- H+ [cytoplasm] + L-proline [extracellular] -> H+ [extracellular] + L-proline [cytoplasm]. antiport: H+ vs L-proline [e]<=>[c], encoded by KLMA_60074.
- H+ [cytoplasm] + L-proline [extracellular] -> H+ [extracellular] + L-proline [cytoplasm]. antiport: H+ vs L-proline [e]<=>[c], encoded by KLMA_10789.
- H+ [cytoplasm] + L-proline [extracellular] -> H+ [extracellular] + L-proline [cytoplasm]. antiport: H+ vs L-proline [e]<=>[c], encoded by KLMA_10394.
- H+ [cytoplasm] + L-proline [extracellular] -> H+ [extracellular] + L-proline [cytoplasm]. antiport: H+ vs L-proline [e]<=>[c], encoded by KLMA_10071.
- H+ [cytoplasm] + L-proline [extracellular] -> H+ [extracellular] + L-proline [cytoplasm]. antiport: H+ vs L-proline [e]<=>[c], encoded by KLMA_80054.
- H+ [cytoplasm] + L-proline [extracellular] -> H+ [extracellular] + L-proline [cytoplasm]. antiport: H+ vs L-proline [e]<=>[c], encoded by KLMA_80071.
- H+ [cytoplasm] + L-proline [extracellular] -> H+ [extracellular] + L-proline [cytoplasm]. antiport: H+ vs L-proline [e]<=>[c], encoded by KLMA_10009.
- ATP [cytoplasm] + H2O [cytoplasm] + L-tryptophan [cytoplasm] -> H+ [cytoplasm] + ADP [cytoplasm] + phosphate [cytoplasm] + L-tryptophan [extracellular]. active diffusion: L-tryptophan [c]=>[e], encoded by KLMA_20471.
- ATP [cytoplasm] + H2O [cytoplasm] + L-tryptophan [extracellular] -> H+ [cytoplasm] + ADP [cytoplasm] + phosphate [cytoplasm] + L-tryptophan [cytoplasm]. active diffusion: L-tryptophan [e]=>[c], encoded by KLMA_10655.
- ATP [cytoplasm] + H2O [cytoplasm] + L-tryptophan [cytoplasm] -> H+ [cytoplasm] + ADP [cytoplasm] + phosphate [cytoplasm] + L-tryptophan [extracellular]. active diffusion: L-tryptophan [c]=>[e], encoded by KLMA_10655.
- ATP [cytoplasm] + H2O [cytoplasm] + L-tryptophan [extracellular] -> H+ [cytoplasm] + ADP [cytoplasm] + phosphate [cytoplasm] + L-tryptophan [cytoplasm]. active diffusion: L-tryptophan [e]=>[c], encoded by KLMA_40244.
- ATP [cytoplasm] + H2O [cytoplasm] + L-tryptophan [cytoplasm] -> H+ [cytoplasm] + ADP [cytoplasm] + phosphate [cytoplasm] + L-tryptophan [extracellular]. active diffusion: L-tryptophan [c]=>[e], encoded by KLMA_40244.
- ATP [cytoplasm] + H2O [cytoplasm] + L-tryptophan [extracellular] -> H+ [cytoplasm] + ADP [cytoplasm] + phosphate [cytoplasm] + L-tryptophan [cytoplasm]. active diffusion: L-tryptophan [e]=>[c], encoded by KLMA_40245.
- ATP [cytoplasm] + H2O [cytoplasm] + L-tryptophan [cytoplasm] -> H+ [cytoplasm] + ADP [cytoplasm] + phosphate [cytoplasm] + L-tryptophan [extracellular]. active diffusion: L-tryptophan [c]=>[e], encoded by KLMA_40245.
- ATP [cytoplasm] + H2O [cytoplasm] + L-tryptophan [extracellular] -> H+ [cytoplasm] + ADP [cytoplasm] + phosphate [cytoplasm] + L-tryptophan [cytoplasm]. active diffusion: L-tryptophan [e]=>[c], encoded by KLMA_10653.
- ATP [cytoplasm] + H2O [cytoplasm] + L-tryptophan [cytoplasm] -> H+ [cytoplasm] + ADP [cytoplasm] + phosphate [cytoplasm] + L-tryptophan [extracellular]. active diffusion: L-tryptophan [c]=>[e], encoded by KLMA_10653.
- H+ [extracellular] + L-tryptophan [extracellular] -> H+ [cytoplasm] + L-tryptophan [cytoplasm]. symport: H+, L-tryptophan [e]=>[c], encoded by KLMA_50040.
- L-tryptophan [cytoplasm] + H+ [extracellular] -> H+ [cytoplasm] + L-tryptophan [extracellular]. antiport: H+ vs L-tryptophan [e]<=>[c], encoded by KLMA_30001.
- H+ [extracellular] + L-tryptophan [extracellular] -> H+ [cytoplasm] + L-tryptophan [cytoplasm]. symport: H+, L-tryptophan [e]=>[c], encoded by KLMA_10005.
- L-tryptophan [cytoplasm] + H+ [extracellular] -> H+ [cytoplasm] + L-tryptophan [extracellular]. antiport: H+ vs L-tryptophan [e]<=>[c], encoded by KLMA_50001.
- H+ [extracellular] + L-tryptophan [extracellular] -> H+ [cytoplasm] + L-tryptophan [cytoplasm]. symport: H+, L-tryptophan [e]=>[c], encoded by KLMA_20833.
- L-tryptophan [cytoplasm] + H+ [extracellular] -> H+ [cytoplasm] + L-tryptophan [extracellular]. antiport: H+ vs L-tryptophan [e]<=>[c], encoded by KLMA_60558.
- H+ [extracellular] + L-tryptophan [extracellular] -> H+ [cytoplasm] + L-tryptophan [cytoplasm]. symport: H+, L-tryptophan [e]=>[c], encoded by KLMA_50637.
- L-tryptophan [cytoplasm] + H+ [extracellular] -> H+ [cytoplasm] + L-tryptophan [extracellular]. antiport: H+ vs L-tryptophan [e]<=>[c], encoded by KLMA_70001.
- H+ [extracellular] + L-tryptophan [extracellular] -> H+ [cytoplasm] + L-tryptophan [cytoplasm]. symport: H+, L-tryptophan [e]=>[c], encoded by KLMA_10106.
- L-tryptophan [cytoplasm] + H+ [extracellular] -> H+ [cytoplasm] + L-tryptophan [extracellular]. antiport: H+ vs L-tryptophan [e]<=>[c], encoded by KLMA_20366.
- H+ [extracellular] + L-tryptophan [extracellular] -> H+ [cytoplasm] + L-tryptophan [cytoplasm]. symport: H+, L-tryptophan [e]=>[c], encoded by KLMA_60074.
- L-tryptophan [cytoplasm] + H+ [extracellular] -> H+ [cytoplasm] + L-tryptophan [extracellular]. antiport: H+ vs L-tryptophan [e]<=>[c], encoded by KLMA_30073.
- H+ [extracellular] + L-tryptophan [extracellular] -> H+ [cytoplasm] + L-tryptophan [cytoplasm]. symport: H+, L-tryptophan [e]=>[c], encoded by KLMA_10394.
- L-tryptophan [cytoplasm] + H+ [extracellular] -> H+ [cytoplasm] + L-tryptophan [extracellular]. antiport: H+ vs L-tryptophan [e]<=>[c], encoded by KLMA_80416.
- H+ [extracellular] + L-tryptophan [extracellular] -> H+ [cytoplasm] + L-tryptophan [cytoplasm]. symport: H+, L-tryptophan [e]=>[c], encoded by KLMA_10071.
- L-tryptophan [cytoplasm] + H+ [extracellular] -> H+ [cytoplasm] + L-tryptophan [extracellular]. antiport: H+ vs L-tryptophan [e]<=>[c], encoded by KLMA_50233.
- H+ [extracellular] + L-tryptophan [extracellular] -> H+ [cytoplasm] + L-tryptophan [cytoplasm]. symport: H+, L-tryptophan [e]=>[c], encoded by KLMA_80054.
- L-tryptophan [cytoplasm] + H+ [extracellular] -> H+ [cytoplasm] + L-tryptophan [extracellular]. antiport: H+ vs L-tryptophan [e]<=>[c], encoded by KLMA_50232.
- H+ [extracellular] + L-tryptophan [extracellular] -> H+ [cytoplasm] + L-tryptophan [cytoplasm]. symport: H+, L-tryptophan [e]=>[c], encoded by KLMA_30509.
- L-tryptophan [cytoplasm] + H+ [extracellular] -> H+ [cytoplasm] + L-tryptophan [extracellular]. antiport: H+ vs L-tryptophan [e]<=>[c], encoded by KLMA_10532.
- H+ [extracellular] + L-tryptophan [extracellular] -> H+ [cytoplasm] + L-tryptophan [cytoplasm]. symport: H+, L-tryptophan [e]=>[c], encoded by KLMA_10107.
- L-tryptophan [cytoplasm] + H+ [extracellular] -> H+ [cytoplasm] + L-tryptophan [extracellular]. antiport: H+ vs L-tryptophan [e]<=>[c], encoded by KLMA_80174.
- H+ [extracellular] + L-tryptophan [extracellular] -> H+ [cytoplasm] + L-tryptophan [cytoplasm]. symport: H+, L-tryptophan [e]=>[c], encoded by KLMA_70214.
- L-tryptophan [cytoplasm] + H+ [extracellular] -> H+ [cytoplasm] + L-tryptophan [extracellular]. antiport: H+ vs L-tryptophan [e]<=>[c], encoded by KLMA_40096.
- H+ [extracellular] + L-tryptophan [extracellular] -> H+ [cytoplasm] + L-tryptophan [cytoplasm]. symport: H+, L-tryptophan [e]=>[c], encoded by KLMA_30073.
- L-tryptophan [cytoplasm] + H+ [extracellular] -> H+ [cytoplasm] + L-tryptophan [extracellular]. antiport: H+ vs L-tryptophan [e]<=>[c], encoded by KLMA_20544.
- H+ [extracellular] + L-tryptophan [extracellular] -> H+ [cytoplasm] + L-tryptophan [cytoplasm]. symport: H+, L-tryptophan [e]=>[c], encoded by KLMA_80416.
- L-tryptophan [cytoplasm] + H+ [extracellular] -> H+ [cytoplasm] + L-tryptophan [extracellular]. antiport: H+ vs L-tryptophan [e]<=>[c], encoded by KLMA_20151.
- H+ [extracellular] + L-tryptophan [extracellular] -> H+ [cytoplasm] + L-tryptophan [cytoplasm]. symport: H+, L-tryptophan [e]=>[c], encoded by KLMA_30017.
- L-tryptophan [cytoplasm] + H+ [extracellular] -> H+ [cytoplasm] + L-tryptophan [extracellular]. antiport: H+ vs L-tryptophan [e]<=>[c], encoded by KLMA_40084.
- H+ [extracellular] + L-tryptophan [extracellular] -> H+ [cytoplasm] + L-tryptophan [cytoplasm]. symport: H+, L-tryptophan [e]=>[c], encoded by KLMA_60221.
- L-tryptophan [cytoplasm] + H+ [extracellular] -> H+ [cytoplasm] + L-tryptophan [extracellular]. antiport: H+ vs L-tryptophan [e]<=>[c], encoded by KLMA_50139.
- H+ [extracellular] + L-tryptophan [extracellular] -> H+ [cytoplasm] + L-tryptophan [cytoplasm]. symport: H+, L-tryptophan [e]=>[c], encoded by KLMA_50232.
- L-tryptophan [cytoplasm] + H+ [extracellular] -> H+ [cytoplasm] + L-tryptophan [extracellular]. antiport: H+ vs L-tryptophan [e]<=>[c], encoded by KLMA_40123.
- H+ [extracellular] + L-tryptophan [extracellular] -> H+ [cytoplasm] + L-tryptophan [cytoplasm]. symport: H+, L-tryptophan [e]=>[c], encoded by KLMA_30352.
- L-tryptophan [cytoplasm] + H+ [extracellular] -> H+ [cytoplasm] + L-tryptophan [extracellular]. antiport: H+ vs L-tryptophan [e]<=>[c], encoded by KLMA_60074.
- H+ [extracellular] + L-tryptophan [extracellular] -> H+ [cytoplasm] + L-tryptophan [cytoplasm]. symport: H+, L-tryptophan [e]=>[c], encoded by KLMA_50507.
- L-tryptophan [cytoplasm] + H+ [extracellular] -> H+ [cytoplasm] + L-tryptophan [extracellular]. antiport: H+ vs L-tryptophan [e]<=>[c], encoded by KLMA_10789.
- H+ [extracellular] + L-tryptophan [extracellular] -> H+ [cytoplasm] + L-tryptophan [cytoplasm]. symport: H+, L-tryptophan [e]=>[c], encoded by KLMA_10532.
- L-tryptophan [cytoplasm] + H+ [extracellular] -> H+ [cytoplasm] + L-tryptophan [extracellular]. antiport: H+ vs L-tryptophan [e]<=>[c], encoded by KLMA_10394.
- H+ [extracellular] + L-tryptophan [extracellular] -> H+ [cytoplasm] + L-tryptophan [cytoplasm]. symport: H+, L-tryptophan [e]=>[c], encoded by KLMA_10386.
- L-tryptophan [cytoplasm] + H+ [extracellular] -> H+ [cytoplasm] + L-tryptophan [extracellular]. antiport: H+ vs L-tryptophan [e]<=>[c], encoded by KLMA_10071.
- H+ [extracellular] + L-tryptophan [extracellular] -> H+ [cytoplasm] + L-tryptophan [cytoplasm]. symport: H+, L-tryptophan [e]=>[c], encoded by KLMA_70384.
- L-tryptophan [cytoplasm] + H+ [extracellular] -> H+ [cytoplasm] + L-tryptophan [extracellular]. antiport: H+ vs L-tryptophan [e]<=>[c], encoded by KLMA_80054.
- H+ [extracellular] + L-tryptophan [extracellular] -> H+ [cytoplasm] + L-tryptophan [cytoplasm]. symport: H+, L-tryptophan [e]=>[c], encoded by KLMA_20681.
- L-tryptophan [cytoplasm] + H+ [extracellular] -> H+ [cytoplasm] + L-tryptophan [extracellular]. antiport: H+ vs L-tryptophan [e]<=>[c], encoded by KLMA_80071.
- H+ [extracellular] + L-tryptophan [extracellular] -> H+ [cytoplasm] + L-tryptophan [cytoplasm]. symport: H+, L-tryptophan [e]=>[c], encoded by KLMA_80006.
- L-tryptophan [cytoplasm] + H+ [extracellular] -> H+ [cytoplasm] + L-tryptophan [extracellular]. antiport: H+ vs L-tryptophan [e]<=>[c], encoded by KLMA_10009.
- H+ [extracellular] + L-tryptophan [extracellular] -> H+ [cytoplasm] + L-tryptophan [cytoplasm]. symport: H+, L-tryptophan [e]=>[c], encoded by KLMA_80007.
- H+ [extracellular] + L-tryptophan [extracellular] -> H+ [cytoplasm] + L-tryptophan [cytoplasm]. symport: H+, L-tryptophan [e]=>[c], encoded by KLMA_60557.
- H+ [extracellular] + L-tryptophan [extracellular] -> H+ [cytoplasm] + L-tryptophan [cytoplasm]. symport: H+, L-tryptophan [e]=>[c], encoded by KLMA_10102.
- H+ [extracellular] + L-tryptophan [extracellular] -> H+ [cytoplasm] + L-tryptophan [cytoplasm]. symport: H+, L-tryptophan [e]=>[c], encoded by KLMA_70424.
- H+ [extracellular] + L-tryptophan [extracellular] -> H+ [cytoplasm] + L-tryptophan [cytoplasm]. symport: H+, L-tryptophan [e]=>[c], encoded by KLMA_80233.
- H+ [extracellular] + L-tryptophan [extracellular] -> H+ [cytoplasm] + L-tryptophan [cytoplasm]. symport: H+, L-tryptophan [e]=>[c], encoded by KLMA_70152.
- H+ [extracellular] + L-tryptophan [extracellular] -> H+ [cytoplasm] + L-tryptophan [cytoplasm]. symport: H+, L-tryptophan [e]=>[c], encoded by KLMA_80122.
- H+ [extracellular] + L-tryptophan [extracellular] -> H+ [cytoplasm] + L-tryptophan [cytoplasm]. symport: H+, L-tryptophan [e]=>[c], encoded by KLMA_40123.
- H+ [cytoplasm] + L-tryptophan [extracellular] -> L-tryptophan [cytoplasm] + H+ [extracellular]. antiport: H+ vs L-tryptophan [e]<=>[c], encoded by KLMA_30001.
- H+ [cytoplasm] + L-tryptophan [extracellular] -> L-tryptophan [cytoplasm] + H+ [extracellular]. antiport: H+ vs L-tryptophan [e]<=>[c], encoded by KLMA_50001.
- H+ [cytoplasm] + L-tryptophan [extracellular] -> L-tryptophan [cytoplasm] + H+ [extracellular]. antiport: H+ vs L-tryptophan [e]<=>[c], encoded by KLMA_60558.
- H+ [cytoplasm] + L-tryptophan [extracellular] -> L-tryptophan [cytoplasm] + H+ [extracellular]. antiport: H+ vs L-tryptophan [e]<=>[c], encoded by KLMA_70001.
- H+ [cytoplasm] + L-tryptophan [extracellular] -> L-tryptophan [cytoplasm] + H+ [extracellular]. antiport: H+ vs L-tryptophan [e]<=>[c], encoded by KLMA_20366.
- H+ [cytoplasm] + L-tryptophan [extracellular] -> L-tryptophan [cytoplasm] + H+ [extracellular]. antiport: H+ vs L-tryptophan [e]<=>[c], encoded by KLMA_30073.
- H+ [cytoplasm] + L-tryptophan [extracellular] -> L-tryptophan [cytoplasm] + H+ [extracellular]. antiport: H+ vs L-tryptophan [e]<=>[c], encoded by KLMA_80416.
- H+ [cytoplasm] + L-tryptophan [extracellular] -> L-tryptophan [cytoplasm] + H+ [extracellular]. antiport: H+ vs L-tryptophan [e]<=>[c], encoded by KLMA_50233.
- H+ [cytoplasm] + L-tryptophan [extracellular] -> L-tryptophan [cytoplasm] + H+ [extracellular]. antiport: H+ vs L-tryptophan [e]<=>[c], encoded by KLMA_50232.
- H+ [cytoplasm] + L-tryptophan [extracellular] -> L-tryptophan [cytoplasm] + H+ [extracellular]. antiport: H+ vs L-tryptophan [e]<=>[c], encoded by KLMA_10532.
- H+ [cytoplasm] + L-tryptophan [extracellular] -> L-tryptophan [cytoplasm] + H+ [extracellular]. antiport: H+ vs L-tryptophan [e]<=>[c], encoded by KLMA_80174.
- H+ [cytoplasm] + L-tryptophan [extracellular] -> L-tryptophan [cytoplasm] + H+ [extracellular]. antiport: H+ vs L-tryptophan [e]<=>[c], encoded by KLMA_40096.
- H+ [cytoplasm] + L-tryptophan [extracellular] -> L-tryptophan [cytoplasm] + H+ [extracellular]. antiport: H+ vs L-tryptophan [e]<=>[c], encoded by KLMA_20544.
- H+ [cytoplasm] + L-tryptophan [extracellular] -> L-tryptophan [cytoplasm] + H+ [extracellular]. antiport: H+ vs L-tryptophan [e]<=>[c], encoded by KLMA_20151.
- H+ [cytoplasm] + L-tryptophan [extracellular] -> L-tryptophan [cytoplasm] + H+ [extracellular]. antiport: H+ vs L-tryptophan [e]<=>[c], encoded by KLMA_40084.
- H+ [cytoplasm] + L-tryptophan [extracellular] -> L-tryptophan [cytoplasm] + H+ [extracellular]. antiport: H+ vs L-tryptophan [e]<=>[c], encoded by KLMA_50139.
- H+ [cytoplasm] + L-tryptophan [extracellular] -> L-tryptophan [cytoplasm] + H+ [extracellular]. antiport: H+ vs L-tryptophan [e]<=>[c], encoded by KLMA_40123.
- H+ [cytoplasm] + L-tryptophan [extracellular] -> L-tryptophan [cytoplasm] + H+ [extracellular]. antiport: H+ vs L-tryptophan [e]<=>[c], encoded by KLMA_60074.
- H+ [cytoplasm] + L-tryptophan [extracellular] -> L-tryptophan [cytoplasm] + H+ [extracellular]. antiport: H+ vs L-tryptophan [e]<=>[c], encoded by KLMA_10789.
- H+ [cytoplasm] + L-tryptophan [extracellular] -> L-tryptophan [cytoplasm] + H+ [extracellular]. antiport: H+ vs L-tryptophan [e]<=>[c], encoded by KLMA_10394.
- H+ [cytoplasm] + L-tryptophan [extracellular] -> L-tryptophan [cytoplasm] + H+ [extracellular]. antiport: H+ vs L-tryptophan [e]<=>[c], encoded by KLMA_10071.
- H+ [cytoplasm] + L-tryptophan [extracellular] -> L-tryptophan [cytoplasm] + H+ [extracellular]. antiport: H+ vs L-tryptophan [e]<=>[c], encoded by KLMA_80054.
- H+ [cytoplasm] + L-tryptophan [extracellular] -> L-tryptophan [cytoplasm] + H+ [extracellular]. antiport: H+ vs L-tryptophan [e]<=>[c], encoded by KLMA_80071.
- H+ [cytoplasm] + L-tryptophan [extracellular] -> L-tryptophan [cytoplasm] + H+ [extracellular]. antiport: H+ vs L-tryptophan [e]<=>[c], encoded by KLMA_10009.
- ATP [cytoplasm] + H2O [cytoplasm] + L-tyrosine [cytoplasm] -> H+ [cytoplasm] + ADP [cytoplasm] + phosphate [cytoplasm] + L-tyrosine [extracellular]. active diffusion: L-tyrosine [c]=>[e], encoded by KLMA_20471.
- ATP [cytoplasm] + H2O [cytoplasm] + L-tyrosine [extracellular] -> H+ [cytoplasm] + ADP [cytoplasm] + phosphate [cytoplasm] + L-tyrosine [cytoplasm]. active diffusion: L-tyrosine [e]=>[c], encoded by KLMA_10655.
- ATP [cytoplasm] + H2O [cytoplasm] + L-tyrosine [cytoplasm] -> H+ [cytoplasm] + ADP [cytoplasm] + phosphate [cytoplasm] + L-tyrosine [extracellular]. active diffusion: L-tyrosine [c]=>[e], encoded by KLMA_10655.
- ATP [cytoplasm] + H2O [cytoplasm] + L-tyrosine [extracellular] -> H+ [cytoplasm] + ADP [cytoplasm] + phosphate [cytoplasm] + L-tyrosine [cytoplasm]. active diffusion: L-tyrosine [e]=>[c], encoded by KLMA_40244.
- ATP [cytoplasm] + H2O [cytoplasm] + L-tyrosine [cytoplasm] -> H+ [cytoplasm] + ADP [cytoplasm] + phosphate [cytoplasm] + L-tyrosine [extracellular]. active diffusion: L-tyrosine [c]=>[e], encoded by KLMA_40244.
- ATP [cytoplasm] + H2O [cytoplasm] + L-tyrosine [extracellular] -> H+ [cytoplasm] + ADP [cytoplasm] + phosphate [cytoplasm] + L-tyrosine [cytoplasm]. active diffusion: L-tyrosine [e]=>[c], encoded by KLMA_40245.
- ATP [cytoplasm] + H2O [cytoplasm] + L-tyrosine [cytoplasm] -> H+ [cytoplasm] + ADP [cytoplasm] + phosphate [cytoplasm] + L-tyrosine [extracellular]. active diffusion: L-tyrosine [c]=>[e], encoded by KLMA_40245.
- ATP [cytoplasm] + H2O [cytoplasm] + L-tyrosine [extracellular] -> H+ [cytoplasm] + ADP [cytoplasm] + phosphate [cytoplasm] + L-tyrosine [cytoplasm]. active diffusion: L-tyrosine [e]=>[c], encoded by KLMA_10653.
- ATP [cytoplasm] + H2O [cytoplasm] + L-tyrosine [cytoplasm] -> H+ [cytoplasm] + ADP [cytoplasm] + phosphate [cytoplasm] + L-tyrosine [extracellular]. active diffusion: L-tyrosine [c]=>[e], encoded by KLMA_10653.
- H+ [extracellular] + L-tyrosine [extracellular] -> H+ [cytoplasm] + L-tyrosine [cytoplasm]. symport: H+, L-tyrosine [e]=>[c], encoded by KLMA_50040.
- H+ [extracellular] + L-tyrosine [cytoplasm] -> H+ [cytoplasm] + L-tyrosine [extracellular]. antiport: H+ vs L-tyrosine [e]<=>[c], encoded by KLMA_30001.
- H+ [extracellular] + L-tyrosine [extracellular] -> H+ [cytoplasm] + L-tyrosine [cytoplasm]. symport: H+, L-tyrosine [e]=>[c], encoded by KLMA_10005.
- H+ [extracellular] + L-tyrosine [cytoplasm] -> H+ [cytoplasm] + L-tyrosine [extracellular]. antiport: H+ vs L-tyrosine [e]<=>[c], encoded by KLMA_50001.
- H+ [extracellular] + L-tyrosine [extracellular] -> H+ [cytoplasm] + L-tyrosine [cytoplasm]. symport: H+, L-tyrosine [e]=>[c], encoded by KLMA_20833.
- H+ [extracellular] + L-tyrosine [cytoplasm] -> H+ [cytoplasm] + L-tyrosine [extracellular]. antiport: H+ vs L-tyrosine [e]<=>[c], encoded by KLMA_60558.
- H+ [extracellular] + L-tyrosine [extracellular] -> H+ [cytoplasm] + L-tyrosine [cytoplasm]. symport: H+, L-tyrosine [e]=>[c], encoded by KLMA_50637.
- H+ [extracellular] + L-tyrosine [cytoplasm] -> H+ [cytoplasm] + L-tyrosine [extracellular]. antiport: H+ vs L-tyrosine [e]<=>[c], encoded by KLMA_70001.
- H+ [extracellular] + L-tyrosine [extracellular] -> H+ [cytoplasm] + L-tyrosine [cytoplasm]. symport: H+, L-tyrosine [e]=>[c], encoded by KLMA_10106.
- H+ [extracellular] + L-tyrosine [cytoplasm] -> H+ [cytoplasm] + L-tyrosine [extracellular]. antiport: H+ vs L-tyrosine [e]<=>[c], encoded by KLMA_20366.
- H+ [extracellular] + L-tyrosine [extracellular] -> H+ [cytoplasm] + L-tyrosine [cytoplasm]. symport: H+, L-tyrosine [e]=>[c], encoded by KLMA_60074.
- H+ [extracellular] + L-tyrosine [cytoplasm] -> H+ [cytoplasm] + L-tyrosine [extracellular]. antiport: H+ vs L-tyrosine [e]<=>[c], encoded by KLMA_30073.
- H+ [extracellular] + L-tyrosine [extracellular] -> H+ [cytoplasm] + L-tyrosine [cytoplasm]. symport: H+, L-tyrosine [e]=>[c], encoded by KLMA_10394.
- H+ [extracellular] + L-tyrosine [cytoplasm] -> H+ [cytoplasm] + L-tyrosine [extracellular]. antiport: H+ vs L-tyrosine [e]<=>[c], encoded by KLMA_80416.
- H+ [extracellular] + L-tyrosine [extracellular] -> H+ [cytoplasm] + L-tyrosine [cytoplasm]. symport: H+, L-tyrosine [e]=>[c], encoded by KLMA_10071.
- H+ [extracellular] + L-tyrosine [cytoplasm] -> H+ [cytoplasm] + L-tyrosine [extracellular]. antiport: H+ vs L-tyrosine [e]<=>[c], encoded by KLMA_50233.
- H+ [extracellular] + L-tyrosine [extracellular] -> H+ [cytoplasm] + L-tyrosine [cytoplasm]. symport: H+, L-tyrosine [e]=>[c], encoded by KLMA_80054.
- H+ [extracellular] + L-tyrosine [cytoplasm] -> H+ [cytoplasm] + L-tyrosine [extracellular]. antiport: H+ vs L-tyrosine [e]<=>[c], encoded by KLMA_50232.
- H+ [extracellular] + L-tyrosine [extracellular] -> H+ [cytoplasm] + L-tyrosine [cytoplasm]. symport: H+, L-tyrosine [e]=>[c], encoded by KLMA_30509.
- H+ [extracellular] + L-tyrosine [cytoplasm] -> H+ [cytoplasm] + L-tyrosine [extracellular]. antiport: H+ vs L-tyrosine [e]<=>[c], encoded by KLMA_10532.
- H+ [extracellular] + L-tyrosine [extracellular] -> H+ [cytoplasm] + L-tyrosine [cytoplasm]. symport: H+, L-tyrosine [e]=>[c], encoded by KLMA_10107.
- H+ [extracellular] + L-tyrosine [cytoplasm] -> H+ [cytoplasm] + L-tyrosine [extracellular]. antiport: H+ vs L-tyrosine [e]<=>[c], encoded by KLMA_80174.
- H+ [extracellular] + L-tyrosine [extracellular] -> H+ [cytoplasm] + L-tyrosine [cytoplasm]. symport: H+, L-tyrosine [e]=>[c], encoded by KLMA_70214.
- H+ [extracellular] + L-tyrosine [cytoplasm] -> H+ [cytoplasm] + L-tyrosine [extracellular]. antiport: H+ vs L-tyrosine [e]<=>[c], encoded by KLMA_40096.
- H+ [extracellular] + L-tyrosine [extracellular] -> H+ [cytoplasm] + L-tyrosine [cytoplasm]. symport: H+, L-tyrosine [e]=>[c], encoded by KLMA_30073.
- H+ [extracellular] + L-tyrosine [cytoplasm] -> H+ [cytoplasm] + L-tyrosine [extracellular]. antiport: H+ vs L-tyrosine [e]<=>[c], encoded by KLMA_20544.
- H+ [extracellular] + L-tyrosine [extracellular] -> H+ [cytoplasm] + L-tyrosine [cytoplasm]. symport: H+, L-tyrosine [e]=>[c], encoded by KLMA_80416.
- H+ [extracellular] + L-tyrosine [cytoplasm] -> H+ [cytoplasm] + L-tyrosine [extracellular]. antiport: H+ vs L-tyrosine [e]<=>[c], encoded by KLMA_20151.
- H+ [extracellular] + L-tyrosine [extracellular] -> H+ [cytoplasm] + L-tyrosine [cytoplasm]. symport: H+, L-tyrosine [e]=>[c], encoded by KLMA_30017.
- H+ [extracellular] + L-tyrosine [cytoplasm] -> H+ [cytoplasm] + L-tyrosine [extracellular]. antiport: H+ vs L-tyrosine [e]<=>[c], encoded by KLMA_40084.
- H+ [extracellular] + L-tyrosine [extracellular] -> H+ [cytoplasm] + L-tyrosine [cytoplasm]. symport: H+, L-tyrosine [e]=>[c], encoded by KLMA_60221.
- H+ [extracellular] + L-tyrosine [cytoplasm] -> H+ [cytoplasm] + L-tyrosine [extracellular]. antiport: H+ vs L-tyrosine [e]<=>[c], encoded by KLMA_50139.
- H+ [extracellular] + L-tyrosine [extracellular] -> H+ [cytoplasm] + L-tyrosine [cytoplasm]. symport: H+, L-tyrosine [e]=>[c], encoded by KLMA_50232.
- H+ [extracellular] + L-tyrosine [cytoplasm] -> H+ [cytoplasm] + L-tyrosine [extracellular]. antiport: H+ vs L-tyrosine [e]<=>[c], encoded by KLMA_40123.
- H+ [extracellular] + L-tyrosine [extracellular] -> H+ [cytoplasm] + L-tyrosine [cytoplasm]. symport: H+, L-tyrosine [e]=>[c], encoded by KLMA_30352.
- H+ [extracellular] + L-tyrosine [cytoplasm] -> H+ [cytoplasm] + L-tyrosine [extracellular]. antiport: H+ vs L-tyrosine [e]<=>[c], encoded by KLMA_60074.
- H+ [extracellular] + L-tyrosine [extracellular] -> H+ [cytoplasm] + L-tyrosine [cytoplasm]. symport: H+, L-tyrosine [e]=>[c], encoded by KLMA_50507.
- H+ [extracellular] + L-tyrosine [cytoplasm] -> H+ [cytoplasm] + L-tyrosine [extracellular]. antiport: H+ vs L-tyrosine [e]<=>[c], encoded by KLMA_10789.
- H+ [extracellular] + L-tyrosine [extracellular] -> H+ [cytoplasm] + L-tyrosine [cytoplasm]. symport: H+, L-tyrosine [e]=>[c], encoded by KLMA_10532.
- H+ [extracellular] + L-tyrosine [cytoplasm] -> H+ [cytoplasm] + L-tyrosine [extracellular]. antiport: H+ vs L-tyrosine [e]<=>[c], encoded by KLMA_10394.
- H+ [extracellular] + L-tyrosine [extracellular] -> H+ [cytoplasm] + L-tyrosine [cytoplasm]. symport: H+, L-tyrosine [e]=>[c], encoded by KLMA_10386.
- H+ [extracellular] + L-tyrosine [cytoplasm] -> H+ [cytoplasm] + L-tyrosine [extracellular]. antiport: H+ vs L-tyrosine [e]<=>[c], encoded by KLMA_10071.
- H+ [extracellular] + L-tyrosine [extracellular] -> H+ [cytoplasm] + L-tyrosine [cytoplasm]. symport: H+, L-tyrosine [e]=>[c], encoded by KLMA_70384.
- H+ [extracellular] + L-tyrosine [cytoplasm] -> H+ [cytoplasm] + L-tyrosine [extracellular]. antiport: H+ vs L-tyrosine [e]<=>[c], encoded by KLMA_80054.
- H+ [extracellular] + L-tyrosine [extracellular] -> H+ [cytoplasm] + L-tyrosine [cytoplasm]. symport: H+, L-tyrosine [e]=>[c], encoded by KLMA_20681.
- H+ [extracellular] + L-tyrosine [cytoplasm] -> H+ [cytoplasm] + L-tyrosine [extracellular]. antiport: H+ vs L-tyrosine [e]<=>[c], encoded by KLMA_80071.
- H+ [extracellular] + L-tyrosine [extracellular] -> H+ [cytoplasm] + L-tyrosine [cytoplasm]. symport: H+, L-tyrosine [e]=>[c], encoded by KLMA_80006.
- H+ [extracellular] + L-tyrosine [cytoplasm] -> H+ [cytoplasm] + L-tyrosine [extracellular]. antiport: H+ vs L-tyrosine [e]<=>[c], encoded by KLMA_10009.
- H+ [extracellular] + L-tyrosine [extracellular] -> H+ [cytoplasm] + L-tyrosine [cytoplasm]. symport: H+, L-tyrosine [e]=>[c], encoded by KLMA_80007.
- L-tyrosine [cytoplasm] -> L-tyrosine [extracellular]. diffusion: L-tyrosine [e]<=>[c], encoded by KLMA_30276.
- H+ [extracellular] + L-tyrosine [extracellular] -> H+ [cytoplasm] + L-tyrosine [cytoplasm]. symport: H+, L-tyrosine [e]=>[c], encoded by KLMA_60557.
- L-tyrosine [cytoplasm] -> L-tyrosine [extracellular]. diffusion: L-tyrosine [e]<=>[c], encoded by KLMA_20151.
- H+ [extracellular] + L-tyrosine [extracellular] -> H+ [cytoplasm] + L-tyrosine [cytoplasm]. symport: H+, L-tyrosine [e]=>[c], encoded by KLMA_10102.
- L-tyrosine [cytoplasm] -> L-tyrosine [extracellular]. diffusion: L-tyrosine [e]<=>[c], encoded by KLMA_40084.
- H+ [extracellular] + L-tyrosine [extracellular] -> H+ [cytoplasm] + L-tyrosine [cytoplasm]. symport: H+, L-tyrosine [e]=>[c], encoded by KLMA_70424.
- L-tyrosine [cytoplasm] -> L-tyrosine [extracellular]. diffusion: L-tyrosine [e]<=>[c], encoded by KLMA_50139.
- H+ [extracellular] + L-tyrosine [extracellular] -> H+ [cytoplasm] + L-tyrosine [cytoplasm]. symport: H+, L-tyrosine [e]=>[c], encoded by KLMA_80233.
- L-tyrosine [cytoplasm] -> L-tyrosine [extracellular]. diffusion: L-tyrosine [e]<=>[c], encoded by KLMA_10519.
- H+ [extracellular] + L-tyrosine [extracellular] -> H+ [cytoplasm] + L-tyrosine [cytoplasm]. symport: H+, L-tyrosine [e]=>[c], encoded by KLMA_70152.
- L-tyrosine [cytoplasm] -> L-tyrosine [extracellular]. diffusion: L-tyrosine [e]<=>[c], encoded by KLMA_10008.
- H+ [extracellular] + L-tyrosine [extracellular] -> H+ [cytoplasm] + L-tyrosine [cytoplasm]. symport: H+, L-tyrosine [e]=>[c], encoded by KLMA_80122.
- L-tyrosine [cytoplasm] -> L-tyrosine [extracellular]. diffusion: L-tyrosine [e]<=>[c], encoded by KLMA_10010.
- H+ [extracellular] + L-tyrosine [extracellular] -> H+ [cytoplasm] + L-tyrosine [cytoplasm]. symport: H+, L-tyrosine [e]=>[c], encoded by KLMA_40123.
- L-tyrosine [cytoplasm] -> L-tyrosine [extracellular]. diffusion: L-tyrosine [e]<=>[c], encoded by KLMA_40087.
- H+ [cytoplasm] + L-tyrosine [extracellular] -> H+ [extracellular] + L-tyrosine [cytoplasm]. antiport: H+ vs L-tyrosine [e]<=>[c], encoded by KLMA_30001.
- L-tyrosine [cytoplasm] -> L-tyrosine [extracellular]. diffusion: L-tyrosine [e]<=>[c], encoded by KLMA_40627.
- H+ [cytoplasm] + L-tyrosine [extracellular] -> H+ [extracellular] + L-tyrosine [cytoplasm]. antiport: H+ vs L-tyrosine [e]<=>[c], encoded by KLMA_50001.
- L-tyrosine [cytoplasm] -> L-tyrosine [extracellular]. diffusion: L-tyrosine [e]<=>[c], encoded by KLMA_30001.
- H+ [cytoplasm] + L-tyrosine [extracellular] -> H+ [extracellular] + L-tyrosine [cytoplasm]. antiport: H+ vs L-tyrosine [e]<=>[c], encoded by KLMA_60558.
- L-tyrosine [cytoplasm] -> L-tyrosine [extracellular]. diffusion: L-tyrosine [e]<=>[c], encoded by KLMA_50001.
- H+ [cytoplasm] + L-tyrosine [extracellular] -> H+ [extracellular] + L-tyrosine [cytoplasm]. antiport: H+ vs L-tyrosine [e]<=>[c], encoded by KLMA_70001.
- L-tyrosine [cytoplasm] -> L-tyrosine [extracellular]. diffusion: L-tyrosine [e]<=>[c], encoded by KLMA_60558.
- H+ [cytoplasm] + L-tyrosine [extracellular] -> H+ [extracellular] + L-tyrosine [cytoplasm]. antiport: H+ vs L-tyrosine [e]<=>[c], encoded by KLMA_20366.
- L-tyrosine [cytoplasm] -> L-tyrosine [extracellular]. diffusion: L-tyrosine [e]<=>[c], encoded by KLMA_70001.
- H+ [cytoplasm] + L-tyrosine [extracellular] -> H+ [extracellular] + L-tyrosine [cytoplasm]. antiport: H+ vs L-tyrosine [e]<=>[c], encoded by KLMA_30073.
- H+ [cytoplasm] + L-tyrosine [extracellular] -> H+ [extracellular] + L-tyrosine [cytoplasm]. antiport: H+ vs L-tyrosine [e]<=>[c], encoded by KLMA_80416.
- H+ [cytoplasm] + L-tyrosine [extracellular] -> H+ [extracellular] + L-tyrosine [cytoplasm]. antiport: H+ vs L-tyrosine [e]<=>[c], encoded by KLMA_50233.
- H+ [cytoplasm] + L-tyrosine [extracellular] -> H+ [extracellular] + L-tyrosine [cytoplasm]. antiport: H+ vs L-tyrosine [e]<=>[c], encoded by KLMA_50232.
- H+ [cytoplasm] + L-tyrosine [extracellular] -> H+ [extracellular] + L-tyrosine [cytoplasm]. antiport: H+ vs L-tyrosine [e]<=>[c], encoded by KLMA_10532.
- H+ [cytoplasm] + L-tyrosine [extracellular] -> H+ [extracellular] + L-tyrosine [cytoplasm]. antiport: H+ vs L-tyrosine [e]<=>[c], encoded by KLMA_80174.
- H+ [cytoplasm] + L-tyrosine [extracellular] -> H+ [extracellular] + L-tyrosine [cytoplasm]. antiport: H+ vs L-tyrosine [e]<=>[c], encoded by KLMA_40096.
- H+ [cytoplasm] + L-tyrosine [extracellular] -> H+ [extracellular] + L-tyrosine [cytoplasm]. antiport: H+ vs L-tyrosine [e]<=>[c], encoded by KLMA_20544.
- H+ [cytoplasm] + L-tyrosine [extracellular] -> H+ [extracellular] + L-tyrosine [cytoplasm]. antiport: H+ vs L-tyrosine [e]<=>[c], encoded by KLMA_20151.
- H+ [cytoplasm] + L-tyrosine [extracellular] -> H+ [extracellular] + L-tyrosine [cytoplasm]. antiport: H+ vs L-tyrosine [e]<=>[c], encoded by KLMA_40084.
- H+ [cytoplasm] + L-tyrosine [extracellular] -> H+ [extracellular] + L-tyrosine [cytoplasm]. antiport: H+ vs L-tyrosine [e]<=>[c], encoded by KLMA_50139.
- H+ [cytoplasm] + L-tyrosine [extracellular] -> H+ [extracellular] + L-tyrosine [cytoplasm]. antiport: H+ vs L-tyrosine [e]<=>[c], encoded by KLMA_40123.
- H+ [cytoplasm] + L-tyrosine [extracellular] -> H+ [extracellular] + L-tyrosine [cytoplasm]. antiport: H+ vs L-tyrosine [e]<=>[c], encoded by KLMA_60074.
- H+ [cytoplasm] + L-tyrosine [extracellular] -> H+ [extracellular] + L-tyrosine [cytoplasm]. antiport: H+ vs L-tyrosine [e]<=>[c], encoded by KLMA_10789.
- H+ [cytoplasm] + L-tyrosine [extracellular] -> H+ [extracellular] + L-tyrosine [cytoplasm]. antiport: H+ vs L-tyrosine [e]<=>[c], encoded by KLMA_10394.
- H+ [cytoplasm] + L-tyrosine [extracellular] -> H+ [extracellular] + L-tyrosine [cytoplasm]. antiport: H+ vs L-tyrosine [e]<=>[c], encoded by KLMA_10071.
- H+ [cytoplasm] + L-tyrosine [extracellular] -> H+ [extracellular] + L-tyrosine [cytoplasm]. antiport: H+ vs L-tyrosine [e]<=>[c], encoded by KLMA_80054.
- H+ [cytoplasm] + L-tyrosine [extracellular] -> H+ [extracellular] + L-tyrosine [cytoplasm]. antiport: H+ vs L-tyrosine [e]<=>[c], encoded by KLMA_80071.
- H+ [cytoplasm] + L-tyrosine [extracellular] -> H+ [extracellular] + L-tyrosine [cytoplasm]. antiport: H+ vs L-tyrosine [e]<=>[c], encoded by KLMA_10009.
- L-tyrosine [extracellular] -> L-tyrosine [cytoplasm]. diffusion: L-tyrosine [e]<=>[c], encoded by KLMA_30276.
- L-tyrosine [extracellular] -> L-tyrosine [cytoplasm]. diffusion: L-tyrosine [e]<=>[c], encoded by KLMA_20151.
- L-tyrosine [extracellular] -> L-tyrosine [cytoplasm]. diffusion: L-tyrosine [e]<=>[c], encoded by KLMA_40084.
- L-tyrosine [extracellular] -> L-tyrosine [cytoplasm]. diffusion: L-tyrosine [e]<=>[c], encoded by KLMA_50139.
- L-tyrosine [extracellular] -> L-tyrosine [cytoplasm]. diffusion: L-tyrosine [e]<=>[c], encoded by KLMA_10519.
- L-tyrosine [extracellular] -> L-tyrosine [cytoplasm]. diffusion: L-tyrosine [e]<=>[c], encoded by KLMA_10008.
- L-tyrosine [extracellular] -> L-tyrosine [cytoplasm]. diffusion: L-tyrosine [e]<=>[c], encoded by KLMA_10010.
- L-tyrosine [extracellular] -> L-tyrosine [cytoplasm]. diffusion: L-tyrosine [e]<=>[c], encoded by KLMA_40087.
- L-tyrosine [extracellular] -> L-tyrosine [cytoplasm]. diffusion: L-tyrosine [e]<=>[c], encoded by KLMA_40627.
- L-tyrosine [extracellular] -> L-tyrosine [cytoplasm]. diffusion: L-tyrosine [e]<=>[c], encoded by KLMA_30001.
- L-tyrosine [extracellular] -> L-tyrosine [cytoplasm]. diffusion: L-tyrosine [e]<=>[c], encoded by KLMA_50001.
- L-tyrosine [extracellular] -> L-tyrosine [cytoplasm]. diffusion: L-tyrosine [e]<=>[c], encoded by KLMA_60558.
- L-tyrosine [extracellular] -> L-tyrosine [cytoplasm]. diffusion: L-tyrosine [e]<=>[c], encoded by KLMA_70001.
- ATP [cytoplasm] + H2O [cytoplasm] + L-valine [cytoplasm] -> H+ [cytoplasm] + ADP [cytoplasm] + phosphate [cytoplasm] + L-valine [extracellular]. active diffusion: L-valine [c]=>[e], encoded by KLMA_20471.
- ATP [cytoplasm] + H2O [cytoplasm] + L-valine [extracellular] -> H+ [cytoplasm] + ADP [cytoplasm] + phosphate [cytoplasm] + L-valine [cytoplasm]. active diffusion: L-valine [e]=>[c], encoded by KLMA_10655.
- ATP [cytoplasm] + H2O [cytoplasm] + L-valine [cytoplasm] -> H+ [cytoplasm] + ADP [cytoplasm] + phosphate [cytoplasm] + L-valine [extracellular]. active diffusion: L-valine [c]=>[e], encoded by KLMA_10655.
- ATP [cytoplasm] + H2O [cytoplasm] + L-valine [extracellular] -> H+ [cytoplasm] + ADP [cytoplasm] + phosphate [cytoplasm] + L-valine [cytoplasm]. active diffusion: L-valine [e]=>[c], encoded by KLMA_40244.
- ATP [cytoplasm] + H2O [cytoplasm] + L-valine [cytoplasm] -> H+ [cytoplasm] + ADP [cytoplasm] + phosphate [cytoplasm] + L-valine [extracellular]. active diffusion: L-valine [c]=>[e], encoded by KLMA_40244.
- ATP [cytoplasm] + H2O [cytoplasm] + L-valine [extracellular] -> H+ [cytoplasm] + ADP [cytoplasm] + phosphate [cytoplasm] + L-valine [cytoplasm]. active diffusion: L-valine [e]=>[c], encoded by KLMA_40245.
- ATP [cytoplasm] + H2O [cytoplasm] + L-valine [cytoplasm] -> H+ [cytoplasm] + ADP [cytoplasm] + phosphate [cytoplasm] + L-valine [extracellular]. active diffusion: L-valine [c]=>[e], encoded by KLMA_40245.
- ATP [cytoplasm] + H2O [cytoplasm] + L-valine [extracellular] -> H+ [cytoplasm] + ADP [cytoplasm] + phosphate [cytoplasm] + L-valine [cytoplasm]. active diffusion: L-valine [e]=>[c], encoded by KLMA_10653.
- ATP [cytoplasm] + H2O [cytoplasm] + L-valine [cytoplasm] -> H+ [cytoplasm] + ADP [cytoplasm] + phosphate [cytoplasm] + L-valine [extracellular]. active diffusion: L-valine [c]=>[e], encoded by KLMA_10653.
- H+ [extracellular] + L-valine [extracellular] -> H+ [cytoplasm] + L-valine [cytoplasm]. symport: H+, L-valine [e]=>[c], encoded by KLMA_50040.
- L-valine [cytoplasm] + H+ [extracellular] -> H+ [cytoplasm] + L-valine [extracellular]. antiport: H+ vs L-valine [e]<=>[c], encoded by KLMA_30001.

Subsystem: Transport